Cardiolipin Biosynthesis CL(a-13:0/i-17:0/18:2(9Z,11Z)/a-17:0) (SMP0046871, PW047777)

Organism: Homo sapiens
Category: Disease

Reactions and transport:
1. NADH + Dihydroxyacetone phosphate + Hydrogen Ion => NAD + Glycerol 3-phosphate; enzyme: Glycerol-3-phosphate dehydrogenase [NAD(+)], cytoplasmic (GPD1)
2. Anteisotridecanoyl-CoA + Glycerol 3-phosphate => Coenzyme A + LPA(a-13:0/0:0); enzyme: Glycerol-3-phosphate acyltransferase 1, mitochondrial (GPAM)
3. Isoheptadecanoyl-CoA + LPA(a-13:0/0:0) => Coenzyme A + PA(a-13:0/i-17:0); enzyme: 1-acyl-sn-glycerol-3-phosphate acyltransferase epsilon (AGPAT5)
4. Cytidine triphosphate + PA(a-13:0/i-17:0) => CDP-DG(a-13:0/i-17:0) + Pyrophosphate; enzyme: Phosphatidate cytidylyltransferase 2 (CDS2); EC 2.7.7.41
5. CDP-DG(a-13:0/i-17:0) + Glycerol 3-phosphate => Cytidine monophosphate + PGP(a-13:0/i-17:0); enzyme: CDP-diacylglycerol--glycerol-3-phosphate 3-phosphatidyltransferase, mitochondrial (PGS1); EC 2.7.8.5
6. Water + PGP(a-13:0/i-17:0) => Phosphate + PG(a-13:0/i-17:0); enzyme: Phosphatidylglycerophosphatase and protein-tyrosine phosphatase 1 (PTPMT1)
7. PG(a-13:0/i-17:0) + CDP-DG(18:2(9Z,11Z)/a-17:0) => Cytidine monophosphate + CL(a-13:0/i-17:0/18:2(9Z,11Z)/a-17:0); enzyme: Cardiolipin synthase (CRLS1)

Linked pathways:
Glycolysis via Dihydroxyacetone phosphate

Proteins:
Phosphatidate cytidylyltransferase 2 (CDS2, O95674); Cardiolipin synthase (CRLS1, Q9UJA2); CDP-diacylglycerol--glycerol-3-phosphate 3-phosphatidyltransferase, mitochondrial (PGS1, Q32NB8); Glycerol-3-phosphate acyltransferase 1, mitochondrial (GPAM, Q9HCL2); Glycerol-3-phosphate dehydrogenase [NAD(+)], cytoplasmic (GPD1, P21695); Phosphatidylglycerophosphatase and protein-tyrosine phosphatase 1 (PTPMT1, Q8WUK0); 1-acyl-sn-glycerol-3-phosphate acyltransferase epsilon (AGPAT5, Q9NUQ2)

Metabolites:
Anteisotridecanoyl-CoA; CDP-DG(18:2(9Z,11Z)/a-17:0); CDP-DG(a-13:0/i-17:0); CL(a-13:0/i-17:0/18:2(9Z,11Z)/a-17:0); Coenzyme A; Cytidine monophosphate; Cytidine triphosphate; Dihydroxyacetone phosphate; Glycerol 3-phosphate; Hydrogen Ion; Isoheptadecanoyl-CoA; LPA(a-13:0/0:0); NAD; NADH; PA(a-13:0/i-17:0); PG(a-13:0/i-17:0); PGP(a-13:0/i-17:0); Phosphate; Pyrophosphate; Water

Summary:
Cardiolipin (CL) is an important component of the inner mitochondrial membrane where it constitutes about 20% of the total lipid composition. It is essential for the optimal function of numerous enzymes that are involved in mitochondrial energy metabolism. (Wikipedia) Cardiolipin biosynthesis occurs mainly in the mitochondria, but there also exists an alternative synthesis route for CDP-diacylglycerol that takes place in the endoplasmic reticulum. This second route may supplement this pathway. All membrane-localized enzymes are coloured dark green in the image. First, dihydroxyacetone phosphate (or glycerone phosphate) from glycolysis is used by the cytosolic enzyme glycerol-3-phosphate dehydrogenase [NAD(+)] to synthesize sn-glycerol 3-phosphate. Second, the mitochondrial outer membrane enzyme glycerol-3-phosphate acyltransferase esterifies an acyl-group to the sn-1 position of sn-glycerol 3-phosphate to form 1-acyl-sn-glycerol 3-phosphate (lysophosphatidic acid or LPA). Third, the enzyme 1-acyl-sn-glycerol-3-phosphate acyltransferase converts LPA into phosphatidic acid (PA or 1,2-diacyl-sn-glycerol 3-phosphate) by esterifying an acyl-group to the sn-2 position of the glycerol backbone. PA is then transferred to the inner mitochondrial membrane to continue cardiolipin synthesis. Fourth, magnesium-dependent phosphatidate cytidylyltransferase catalyzes the conversion of PA into CDP-diacylglycerol. Fifth, CDP-diacylglycerol--glycerol-3-phosphate 3-phosphatidyltransferase synthesizes phosphatidylglycerophosphate (PGP). Sixth, phosphatidylglycerophosphatase and protein-tyrosine phosphatase dephosphorylates PGP to form phosphatidylglycerol (PG). Last, cardiolipin synthase catalyzes the synthesis of cardiolipin by transferring a phosphatidyl group from a second CDP-diacylglycerol to PG. It requires a divalent metal cation cofactor. Newly synthesized cardiolipins undergo remodeling, a process carried out by the enzyme tafazzin. A mutated tafazzin gene disrupts this post-synthetic remodeling and causes Barth syndrome (BTHS), an X-linked human disease (PMID: 16973164). BTHS patients seem to lack acyl specificity and consequently, many potential cardiolipin species can exist (PMID: 16226238).

References:
PMID 16678169, PMID 21173190, PMID 22409430, PMID 18238778, PMID 16460752, PMID 24549054, PMID 7772607, PMID 14702039, PMID 17974005